A KEGG organism pathway
Organism: Salmonella enterica subsp. enterica serovar Paratyphi B (Prokaryotes > Bacteria > Enterobacteria > Salmonella)
The steps and any description are KEGG's general ones. This genome's genes are matched to them by orthology.

[Reaction sequence 1 (genes listed for only part of it)]
1) Palmitoyl-CoA => trans-Hexadec-2-enoyl-CoA. Palmitoyl-CoA + FAD <=> trans-Hexadec-2-enoyl-CoA + FADH2 (R01279, EC 1.3.8.7, 1.3.99.-). Catalysed by acyl-CoA dehydrogenase: SPAB_02636; acyl-CoA dehydrogenase: SPAB_03293.
2) trans-Hexadec-2-enoyl-CoA <=> (S)-3-Hydroxyhexadecanoyl-CoA. (S)-3-Hydroxyhexadecanoyl-CoA <=> trans-Hexadec-2-enoyl-CoA + H2O (R04738, EC 4.2.1.17). Catalysed by 3-hydroxyacyl-CoA dehydrogenase / enoyl-CoA hydratase / 3-hydroxybutyryl-CoA epimerase: SPAB_00579; 3-hydroxyacyl-CoA dehydrogenase / enoyl-CoA hydratase / 3-hydroxybutyryl-CoA epimerase / enoyl-CoA isomerase: SPAB_04939.
3) (S)-3-Hydroxyhexadecanoyl-CoA <=> 3-Oxopalmitoyl-CoA. (S)-3-Hydroxyhexadecanoyl-CoA + NAD+ <=> 3-Oxopalmitoyl-CoA + NADH + H+ (R04737, EC 1.1.1.35). Catalysed by 3-hydroxyacyl-CoA dehydrogenase / enoyl-CoA hydratase / 3-hydroxybutyryl-CoA epimerase: SPAB_00579; 3-hydroxyacyl-CoA dehydrogenase / enoyl-CoA hydratase / 3-hydroxybutyryl-CoA epimerase / enoyl-CoA isomerase: SPAB_04939.
4) 3-Oxopalmitoyl-CoA <=> Tetradecanoyl-CoA + Acetyl-CoA. Tetradecanoyl-CoA + Acetyl-CoA <=> CoA + 3-Oxopalmitoyl-CoA (R03991, EC 2.3.1.16). Catalysed by acetyl-CoA acyltransferase: SPAB_00578, SPAB_04938.
5) Tetradecanoyl-CoA => trans-Tetradec-2-enoyl-CoA. Tetradecanoyl-CoA + FAD <=> trans-Tetradec-2-enoyl-CoA + FADH2 (R03990, EC 1.3.8.7, 1.3.99.-). Catalysed by acyl-CoA dehydrogenase: SPAB_02636; acyl-CoA dehydrogenase: SPAB_03293.
6) trans-Tetradec-2-enoyl-CoA <=> (S)-3-Hydroxytetradecanoyl-CoA. (S)-3-Hydroxytetradecanoyl-CoA <=> trans-Tetradec-2-enoyl-CoA + H2O (R04740, EC 4.2.1.17). Catalysed by 3-hydroxyacyl-CoA dehydrogenase / enoyl-CoA hydratase / 3-hydroxybutyryl-CoA epimerase: SPAB_00579; 3-hydroxyacyl-CoA dehydrogenase / enoyl-CoA hydratase / 3-hydroxybutyryl-CoA epimerase / enoyl-CoA isomerase: SPAB_04939.
7) (S)-3-Hydroxytetradecanoyl-CoA <=> 3-Oxotetradecanoyl-CoA. (S)-3-Hydroxytetradecanoyl-CoA + NAD+ <=> 3-Oxotetradecanoyl-CoA + NADH (R04739, EC 1.1.1.35). Catalysed by 3-hydroxyacyl-CoA dehydrogenase / enoyl-CoA hydratase / 3-hydroxybutyryl-CoA epimerase: SPAB_00579; 3-hydroxyacyl-CoA dehydrogenase / enoyl-CoA hydratase / 3-hydroxybutyryl-CoA epimerase / enoyl-CoA isomerase: SPAB_04939.
8) 3-Oxotetradecanoyl-CoA <=> Lauroyl-CoA + Acetyl-CoA. Lauroyl-CoA + Acetyl-CoA <=> CoA + 3-Oxotetradecanoyl-CoA (R03858, EC 2.3.1.16). Catalysed by acetyl-CoA acyltransferase: SPAB_00578, SPAB_04938.
9) Lauroyl-CoA => 2-trans-Dodecenoyl-CoA. Lauroyl-CoA + FAD <=> 2-trans-Dodecenoyl-CoA + FADH2 (R03857, EC 1.3.8.7, 1.3.99.-). Catalysed by acyl-CoA dehydrogenase: SPAB_02636; acyl-CoA dehydrogenase: SPAB_03293.
10) 2-trans-Dodecenoyl-CoA <=> (S)-3-Hydroxydodecanoyl-CoA. (S)-3-Hydroxydodecanoyl-CoA <=> 2-trans-Dodecenoyl-CoA + H2O (R04170, EC 4.2.1.17). Catalysed by 3-hydroxyacyl-CoA dehydrogenase / enoyl-CoA hydratase / 3-hydroxybutyryl-CoA epimerase: SPAB_00579; 3-hydroxyacyl-CoA dehydrogenase / enoyl-CoA hydratase / 3-hydroxybutyryl-CoA epimerase / enoyl-CoA isomerase: SPAB_04939.
11) (S)-3-Hydroxydodecanoyl-CoA <=> 3-Oxododecanoyl-CoA. (S)-3-Hydroxydodecanoyl-CoA + NAD+ <=> 3-Oxododecanoyl-CoA + NADH + H+ (R04741, EC 1.1.1.35). Catalysed by 3-hydroxyacyl-CoA dehydrogenase / enoyl-CoA hydratase / 3-hydroxybutyryl-CoA epimerase: SPAB_00579; 3-hydroxyacyl-CoA dehydrogenase / enoyl-CoA hydratase / 3-hydroxybutyryl-CoA epimerase / enoyl-CoA isomerase: SPAB_04939.
12) 3-Oxododecanoyl-CoA <=> Decanoyl-CoA + Acetyl-CoA. Decanoyl-CoA + Acetyl-CoA <=> CoA + 3-Oxododecanoyl-CoA (R04742, EC 2.3.1.16). Catalysed by acetyl-CoA acyltransferase: SPAB_00578, SPAB_04938.
13) Decanoyl-CoA => trans-Dec-2-enoyl-CoA. Decanoyl-CoA + FAD <=> trans-Dec-2-enoyl-CoA + FADH2 (R04754, EC 1.3.8.7, 1.3.99.-). Catalysed by acyl-CoA dehydrogenase: SPAB_02636; acyl-CoA dehydrogenase: SPAB_03293.
14) trans-Dec-2-enoyl-CoA <=> (S)-Hydroxydecanoyl-CoA. (S)-Hydroxydecanoyl-CoA <=> trans-Dec-2-enoyl-CoA + H2O (R04744, EC 4.2.1.17). Catalysed by 3-hydroxyacyl-CoA dehydrogenase / enoyl-CoA hydratase / 3-hydroxybutyryl-CoA epimerase: SPAB_00579; 3-hydroxyacyl-CoA dehydrogenase / enoyl-CoA hydratase / 3-hydroxybutyryl-CoA epimerase / enoyl-CoA isomerase: SPAB_04939.
15) (S)-Hydroxydecanoyl-CoA <=> 3-Oxodecanoyl-CoA. Reaction R04743. No gene is listed for this step.
16) 3-Oxodecanoyl-CoA <=> Octanoyl-CoA + Acetyl-CoA. Octanoyl-CoA + Acetyl-CoA <=> CoA + 3-Oxodecanoyl-CoA (R03778, EC 2.3.1.16). Catalysed by acetyl-CoA acyltransferase: SPAB_00578, SPAB_04938.
17) Octanoyl-CoA => trans-Oct-2-enoyl-CoA. Octanoyl-CoA + FAD <=> trans-Oct-2-enoyl-CoA + FADH2 (R03777, EC 1.3.8.7, 1.3.99.-). Catalysed by acyl-CoA dehydrogenase: SPAB_02636; acyl-CoA dehydrogenase: SPAB_03293.
18) trans-Oct-2-enoyl-CoA <=> (S)-3-Hydroxyoctanoyl-CoA. (S)-3-Hydroxyoctanoyl-CoA <=> trans-Oct-2-enoyl-CoA + H2O (R04746, EC 4.2.1.17). Catalysed by 3-hydroxyacyl-CoA dehydrogenase / enoyl-CoA hydratase / 3-hydroxybutyryl-CoA epimerase: SPAB_00579; 3-hydroxyacyl-CoA dehydrogenase / enoyl-CoA hydratase / 3-hydroxybutyryl-CoA epimerase / enoyl-CoA isomerase: SPAB_04939.
19) (S)-3-Hydroxyoctanoyl-CoA <=> 3-Oxooctanoyl-CoA. (S)-3-Hydroxyoctanoyl-CoA + NAD+ <=> 3-Oxooctanoyl-CoA + NADH + H+ (R04745, EC 1.1.1.35). Catalysed by 3-hydroxyacyl-CoA dehydrogenase / enoyl-CoA hydratase / 3-hydroxybutyryl-CoA epimerase: SPAB_00579; 3-hydroxyacyl-CoA dehydrogenase / enoyl-CoA hydratase / 3-hydroxybutyryl-CoA epimerase / enoyl-CoA isomerase: SPAB_04939.
20) 3-Oxooctanoyl-CoA <=> Hexanoyl-CoA + Acetyl-CoA. Hexanoyl-CoA + Acetyl-CoA <=> CoA + 3-Oxooctanoyl-CoA (R04747, EC 2.3.1.16). Catalysed by acetyl-CoA acyltransferase: SPAB_00578, SPAB_04938.
21) Hexanoyl-CoA => trans-Hex-2-enoyl-CoA. Hexanoyl-CoA + FAD <=> trans-Hex-2-enoyl-CoA + FADH2 (R04751, EC 1.3.8.7, 1.3.99.-). Catalysed by acyl-CoA dehydrogenase: SPAB_02636; acyl-CoA dehydrogenase: SPAB_03293.
22) trans-Hex-2-enoyl-CoA <=> (S)-Hydroxyhexanoyl-CoA. (S)-Hydroxyhexanoyl-CoA <=> trans-Hex-2-enoyl-CoA + H2O (R04749, EC 4.2.1.17). Catalysed by 3-hydroxyacyl-CoA dehydrogenase / enoyl-CoA hydratase / 3-hydroxybutyryl-CoA epimerase: SPAB_00579; 3-hydroxyacyl-CoA dehydrogenase / enoyl-CoA hydratase / 3-hydroxybutyryl-CoA epimerase / enoyl-CoA isomerase: SPAB_04939.
23) (S)-Hydroxyhexanoyl-CoA <=> 3-Oxohexanoyl-CoA. (S)-Hydroxyhexanoyl-CoA + NAD+ <=> 3-Oxohexanoyl-CoA + NADH + H+ (R04748, EC 1.1.1.35). Catalysed by 3-hydroxyacyl-CoA dehydrogenase / enoyl-CoA hydratase / 3-hydroxybutyryl-CoA epimerase: SPAB_00579; 3-hydroxyacyl-CoA dehydrogenase / enoyl-CoA hydratase / 3-hydroxybutyryl-CoA epimerase / enoyl-CoA isomerase: SPAB_04939.
24) 3-Oxohexanoyl-CoA <=> Butanoyl-CoA + Acetyl-CoA. Acetyl-CoA + Butanoyl-CoA <=> CoA + 3-Oxohexanoyl-CoA (R01177, EC 2.3.1.16, 2.3.1.9). Catalysed by acetyl-CoA C-acetyltransferase: SPAB_03759; acetyl-CoA acyltransferase: SPAB_00578, SPAB_04938.
25) Butanoyl-CoA => Crotonoyl-CoA. Butanoyl-CoA + FAD <=> FADH2 + Crotonoyl-CoA (R01175, EC 1.3.8.7, 1.3.99.-). Catalysed by acyl-CoA dehydrogenase: SPAB_02636; acyl-CoA dehydrogenase: SPAB_03293.
26) Crotonoyl-CoA <=> (S)-3-Hydroxybutanoyl-CoA. (S)-3-Hydroxybutanoyl-CoA <=> Crotonoyl-CoA + H2O (R03026, EC 4.2.1.17). Catalysed by 3-hydroxyacyl-CoA dehydrogenase / enoyl-CoA hydratase / 3-hydroxybutyryl-CoA epimerase: SPAB_00579; 3-hydroxyacyl-CoA dehydrogenase / enoyl-CoA hydratase / 3-hydroxybutyryl-CoA epimerase / enoyl-CoA isomerase: SPAB_04939.
27) (S)-3-Hydroxybutanoyl-CoA <=> Acetoacetyl-CoA. (S)-3-Hydroxybutanoyl-CoA + NAD+ <=> Acetoacetyl-CoA + NADH + H+ (R01975, EC 1.1.1.35). Catalysed by 3-hydroxyacyl-CoA dehydrogenase / enoyl-CoA hydratase / 3-hydroxybutyryl-CoA epimerase: SPAB_00579; 3-hydroxyacyl-CoA dehydrogenase / enoyl-CoA hydratase / 3-hydroxybutyryl-CoA epimerase / enoyl-CoA isomerase: SPAB_04939.
28) Acetoacetyl-CoA <=> Acetyl-CoA. 2 Acetyl-CoA <=> CoA + Acetoacetyl-CoA (R00238, EC 2.3.1.16, 2.3.1.9). Catalysed by acetyl-CoA C-acetyltransferase: SPAB_03759; acetyl-CoA acyltransferase: SPAB_00578, SPAB_04938.

[Further reactions]
- Hexadecanoic acid <=> Palmitoyl-CoA. ATP + Hexadecanoic acid + CoA <=> AMP + Palmitoyl-CoA + Diphosphate (R01280, EC 6.2.1.3). Catalysed by long-chain-fatty-acid---CoA ligase: SPAB_01397.
- (S)-3-Hydroxybutanoyl-CoA <=> (R)-3-Hydroxybutanoyl-CoA (R03276, EC 5.1.2.3). Catalysed by 3-hydroxyacyl-CoA dehydrogenase / enoyl-CoA hydratase / 3-hydroxybutyryl-CoA epimerase: SPAB_00579; 3-hydroxyacyl-CoA dehydrogenase / enoyl-CoA hydratase / 3-hydroxybutyryl-CoA epimerase / enoyl-CoA isomerase: SPAB_04939.
- Acyl-carrier protein + Long-chain fatty acid <=> Long-chain acyl-[acyl-carrier protein]. ATP + Long-chain fatty acid + Acyl-carrier protein <=> AMP + Diphosphate + Long-chain acyl-[acyl-carrier protein] (R01406, EC 6.2.1.20). Catalysed by acyl-[acyl-carrier-protein]-phospholipid O-acyltransferase / long-chain-fatty-acid--[acyl-carrier-protein] ligase: SPAB_03746.
- cis,cis-3,6-Dodecadienoyl-CoA <=> trans,cis-Lauro-2,6-dienoyl-CoA (R04756, EC 5.3.3.8). Catalysed by 3-hydroxyacyl-CoA dehydrogenase / enoyl-CoA hydratase / 3-hydroxybutyryl-CoA epimerase / enoyl-CoA isomerase: SPAB_04939.
- Primary alcohol <=> Aldehyde. Primary alcohol + NAD+ <=> Aldehyde + NADH + H+ (R00623, EC 1.1.1.1). Catalysed by alcohol dehydrogenase: SPAB_05010; S-(hydroxymethyl)glutathione dehydrogenase / alcohol dehydrogenase: SPAB_01652; acetaldehyde dehydrogenase / alcohol dehydrogenase: SPAB_01493, SPAB_02687; alcohol dehydrogenase, propanol-preferring: SPAB_01731.

The pathway described above: Fatty acid degradation - Salmonella enterica subsp. enterica serovar Paratyphi B
KEGG pathway spq00071
Class: Metabolism > Lipid metabolism

[Modules complete in this genome]
- beta-Oxidation, acyl-CoA synthesis (M00086)
- beta-Oxidation (M00087)
